One subsystem of Model Exported from COBRA Toolbox (emilpaulitz/PCM), a genome-scale metabolic model of an organism or community that the file does not name: 38 reactions and 16 genes.

1. L-threonine ammonia-lyase (2-oxobutanoate-forming), EC 4.3.1.19
   L-Threonine + 0.00838573 prot_G00757 -> 2-Oxobutanoate + Ammonia  (chloroplast)
   Genes: ATZin9_3G18890

2. (2R,3S)-3-methylmalate:NAD+ oxidoreductase, EC 1.1.1.85
   NADH + 2 H+, proton + 2-Oxobutanoate + CO2, carbon dioxide + 1.34583 prot_Q9SA14 -> D-erythro-3-Methylmalate + NAD+  (chloroplast)
   Genes: At1g31180

3. (2R,3S)-3-methylmalate:NAD+ oxidoreductase (reversible), EC 1.1.1.85
   D-erythro-3-Methylmalate + NAD+ + 1.34583 prot_Q9SA14 -> NADH + 2 H+, proton + 2-Oxobutanoate + CO2, carbon dioxide  (chloroplast)
   Genes: At1g31180

4. AL synthase, EC 2.2.1.6, 1.2.4.1
   Pyruvate + ThPP, Thiamine pyrophosphate + H+, proton + 0.0345896 prot_G00907 -> 2-(alpha-Hydroxyethyl)thiamine diphosphate + CO2, carbon dioxide  (chloroplast)
   Genes: ATZin9_3G44090

5. (2R,3S)-3-methylmalate:NAD+ oxidoreductase, EC 1.1.1.85
   NADH + 2 H+, proton + 2-Oxobutanoate + CO2, carbon dioxide + 1.33122 prot_P93832 -> D-erythro-3-Methylmalate + NAD+  (chloroplast)
   Genes: At1g80560

6. (2R,3S)-3-methylmalate:NAD+ oxidoreductase (reversible), EC 1.1.1.85
   D-erythro-3-Methylmalate + NAD+ + 1.33122 prot_P93832 -> NADH + 2 H+, proton + 2-Oxobutanoate + CO2, carbon dioxide  (chloroplast)
   Genes: At1g80560

7. (2R,3S)-3-methylmalate:NAD+ oxidoreductase, EC 1.1.1.85
   NADH + 2 H+, proton + 2-Oxobutanoate + CO2, carbon dioxide + 1.35549 prot_Q9FMT1 -> D-erythro-3-Methylmalate + NAD+  (chloroplast)
   Genes: At5g14200

8. (2R,3S)-3-methylmalate:NAD+ oxidoreductase (reversible), EC 1.1.1.85
   D-erythro-3-Methylmalate + NAD+ + 1.35549 prot_Q9FMT1 -> NADH + 2 H+, proton + 2-Oxobutanoate + CO2, carbon dioxide  (chloroplast)
   Genes: At5g14200

9. L-Isoleucine:2-oxoglutarate aminotransferase, EC 2.6.1.42
   alpha-Ketoglutarate, 2-Oxoglutarate + H+, proton + L-Isoleucine + 0.0598643 prot_G00755 -> Glutamate + (S)-3-Methyl-2-oxopentanoic acid  (chloroplast)
   Genes: ATZin9_3G45160

10. L-Leucine:2-oxoglutarate aminotransferase (reversible), EC 2.6.1.42
   Glutamate + 4-Methyl-2-oxopentanoate + 0.148806 prot_G00755 -> alpha-Ketoglutarate, 2-Oxoglutarate + L-Leucine  (chloroplast)
   Genes: ATZin9_3G45160

11. L-Leucine:2-oxoglutarate aminotransferase, EC 2.6.1.42
   alpha-Ketoglutarate, 2-Oxoglutarate + L-Leucine + 0.0860859 prot_G00755 -> Glutamate + 4-Methyl-2-oxopentanoate  (chloroplast)
   Genes: ATZin9_3G45160

12. L-Valine:2-oxoglutarate aminotransferase (reversible), EC 2.6.1.42
   Glutamate + 3-Methyl-2-oxobutanoate + 0.0598643 prot_G00755 -> alpha-Ketoglutarate, 2-Oxoglutarate + L-Valine  (chloroplast)
   Genes: ATZin9_3G45160

13. L-Valine:2-oxoglutarate aminotransferase, EC 2.6.1.42
   alpha-Ketoglutarate, 2-Oxoglutarate + L-Valine + 0.0846861 prot_G00755 -> Glutamate + 3-Methyl-2-oxobutanoate  (chloroplast)
   Genes: ATZin9_3G45160

14. L-Isoleucine:2-oxoglutarate aminotransferase (reversible), EC 2.6.1.42
   Glutamate + (S)-3-Methyl-2-oxopentanoic acid + 0.0598643 prot_G00755 -> alpha-Ketoglutarate, 2-Oxoglutarate + H+, proton + L-Isoleucine  (chloroplast)
   Genes: ATZin9_3G45160

15. 2-Isopropylmalate hydro-lyase, EC 4.2.1.33
   2 H+, proton + alpha-Isopropylmalate + 7.76034e-05 prot_G00512 + 0.000159793 prot_G01032 -> H2O, water + 2-Isopropylmaleate  (chloroplast)
   Genes: ATZin9_2G43210 and ATZin9_4G21050

16. acetyl-CoA:3-methyl-2-oxobutanoate C-acetyltransferase (thioester-hydrolysing, carboxymethyl-forming);, EC 2.3.3.13
   H2O, water + [FA0705] CoA 2:0 [Acetyl coenzyme A] + 3-Methyl-2-oxobutanoate + 0.0353549 prot_G00181 -> H+, proton + alpha-Isopropylmalate + CoA  (chloroplast)
   Genes: ATZin9_1G27040

17. 3-Isopropylmalate hydro-lyase, EC 4.2.1.33
   2 H+, proton + (2R,3S)-3-Isopropylmalate + 7.76034e-05 prot_G00512 + 0.000159793 prot_G01032 -> H2O, water + 2-Isopropylmaleate  (chloroplast)
   Genes: ATZin9_2G43210 and ATZin9_4G21050

18. acetyl-CoA:3-methyl-2-oxobutanoate C-acetyltransferase (thioester-hydrolysing, carboxymethyl-forming);, EC 2.3.3.13
   H2O, water + [FA0705] CoA 2:0 [Acetyl coenzyme A] + 3-Methyl-2-oxobutanoate + 0.0350068 prot_G00013 -> H+, proton + alpha-Isopropylmalate + CoA  (chloroplast)
   Genes: ATZin9_1G65900

19. (2R,3S)-3-isopropylmalate:NAD+ oxidoreductase, EC 1.1.1.85
   H+, proton + (2R,3S)-3-Isopropylmalate + NAD+ + 1.10641 prot_G00163 -> NADH + (2S)-2-Isopropyl-3-oxosuccinate  (chloroplast)
   Genes: ATZin9_1G72140

20. 2-Oxo-4-methyl-3-carboxypentanoate decarboxylation, EC 1.1.1.85
   (2S)-2-Isopropyl-3-oxosuccinate + 1.10641 prot_G00163 -> H+, proton + 4-Methyl-2-oxopentanoate + CO2, carbon dioxide  (chloroplast)
   Genes: ATZin9_1G72140

21. (R)-2,3-Dihydroxy-3-methylbutanoate:NADP+ oxidoreductase (isomerizing) (reversible), EC 1.1.1.86
   NADPH + H+, proton + 3-Hydroxy-3-methyl-2-oxobutanoic acid + 3.27932 prot_G00928 -> NADP+ + (R)-2,3-dihydroxy-3-methylbutanoate  (chloroplast)
   Genes: ATZin9_3G53670

22. (R)-2,3-Dihydroxy-3-methylbutanoate:NADP+ oxidoreductase (isomerizing), EC 1.1.1.86
   NADP+ + (R)-2,3-dihydroxy-3-methylbutanoate + 3.27932 prot_G00928 -> NADPH + H+, proton + 3-Hydroxy-3-methyl-2-oxobutanoic acid  (chloroplast)
   Genes: ATZin9_3G53670

23. (R)-2,3-Dihydroxy-3-methylpentanoate:NADP+ oxidoreductase (isomerizing) (reversible), EC 1.1.1.86
   NADPH + H+, proton + (R)-3-Hydroxy-3-methyl-2-oxopentanoate + 3.27932 prot_G00928 -> NADP+ + (R)-2,3-Dihydroxy-3-methylpentanoate  (chloroplast)
   Genes: ATZin9_3G53670

24. (R)-2,3-Dihydroxy-3-methylpentanoate:NADP+ oxidoreductase (isomerizing), EC 1.1.1.86
   NADP+ + (R)-2,3-Dihydroxy-3-methylpentanoate + 3.27932 prot_G00928 -> NADPH + H+, proton + (R)-3-Hydroxy-3-methyl-2-oxopentanoate  (chloroplast)
   Genes: ATZin9_3G53670

25. rxn05109, EC 2.3.3.21
   H2O, water + Pyruvate + [FA0705] CoA 2:0 [Acetyl coenzyme A] + H+, proton + 0.447453 prot_standard -> (R)-2-Methylmalate + CoA  (chloroplast)
   Note: Evidence and GPR from Uniprot or BRENDA

26. (R)-2-methylmalate hydro-lyase (2-methylmaleate-forming), EC 4.2.1.35
   (R)-2-Methylmalate + 0.447453 prot_standard -> H2O, water + 2-Methylmaleate  (chloroplast)
   Note: Evidence and GPR from Uniprot or BRENDA

27. acetyl-CoA:3-methyl-2-oxobutanoate C-acetyltransferase (thioester-hydrolysing, carboxymethyl-forming);, EC 2.3.3.13
   H2O, water + [FA0705] CoA 2:0 [Acetyl coenzyme A] + 3-Methyl-2-oxobutanoate + 0.0283691 prot_G01519 -> H+, proton + alpha-Isopropylmalate + CoA  (chloroplast)
   Genes: ATZin9_5G29640

28. pyruvate:2-oxobutanoate acetaldehydetransferase (decarboxylating), EC 2.2.1.6
   Pyruvate + 2 H+, proton + 2-Oxobutanoate + 1.04413 prot_G00907 -> (S)-2-Aceto-2-hydroxybutanoate + CO2, carbon dioxide  (chloroplast)
   Genes: ATZin9_3G44090

29. (S)-2-Aceto-2-hydroxybutanoate:NADP+ oxidoreductase (isomerizing), EC 1.1.1.86
   (S)-2-Aceto-2-hydroxybutanoate + 3.27932 prot_G00928 -> (R)-3-Hydroxy-3-methyl-2-oxopentanoate  (chloroplast)
   Genes: ATZin9_3G53670

30. (S)-2-Aceto-2-hydroxybutanoate:NADP+ oxidoreductase (isomerizing) (reversible), EC 1.1.1.86
   (R)-3-Hydroxy-3-methyl-2-oxopentanoate + 3.27932 prot_G00928 -> (S)-2-Aceto-2-hydroxybutanoate  (chloroplast)
   Genes: ATZin9_3G53670

31. acetyl-CoA:3-methyl-2-oxobutanoate C-acetyltransferase (thioester-hydrolysing, carboxymethyl-forming);, EC 2.3.3.13
   H2O, water + [FA0705] CoA 2:0 [Acetyl coenzyme A] + 3-Methyl-2-oxobutanoate + 0.028379 prot_G01563 -> H+, proton + alpha-Isopropylmalate + CoA  (chloroplast)
   Genes: ATZin9_5G29650

32. acetyl-CoA:3-methyl-2-oxobutanoate C-acetyltransferase (thioester-hydrolysing, carboxymethyl-forming);, EC 2.3.3.13
   H2O, water + [FA0705] CoA 2:0 [Acetyl coenzyme A] + 3-Methyl-2-oxobutanoate + 0.0284401 prot_G01408 -> H+, proton + alpha-Isopropylmalate + CoA  (chloroplast)
   Genes: ATZin9_5G29660

33. 2-methylmaleate hydratase;, EC 4.2.1.35
   H2O, water + 2-Methylmaleate + 0.447453 prot_standard -> D-erythro-3-Methylmalate  (chloroplast)
   Note: Evidence and GPR from Uniprot or BRENDA

34. 2-Isopropylmalate hydro-lyase (reversible), EC 4.2.1.33
   H2O, water + 2-Isopropylmaleate + 7.76034e-05 prot_G00512 + 0.000159793 prot_G01032 -> 2 H+, proton + alpha-Isopropylmalate  (chloroplast)
   Genes: ATZin9_2G43210 and ATZin9_4G21050

35. 3-Isopropylmalate hydro-lyase (reversible), EC 4.2.1.33
   H2O, water + 2-Isopropylmaleate + 7.76034e-05 prot_G00512 + 0.000159793 prot_G01032 -> 2 H+, proton + (2R,3S)-3-Isopropylmalate  (chloroplast)
   Genes: ATZin9_2G43210 and ATZin9_4G21050

36. (R)-2,3-Dihydroxy-3-methylbutanoate hydro-lyase (reversible), EC 4.2.1.9
   H2O, water + 3-Methyl-2-oxobutanoate + 0.599089 prot_G00836 -> (R)-2,3-dihydroxy-3-methylbutanoate  (chloroplast)
   Genes: ATZin9_3G33060

37. (R)-2,3-Dihydroxy-3-methylbutanoate hydro-lyase, EC 4.2.1.9
   (R)-2,3-dihydroxy-3-methylbutanoate + 0.599089 prot_G00836 -> H2O, water + 3-Methyl-2-oxobutanoate  (chloroplast)
   Genes: ATZin9_3G33060

38. (R)-2,3-Dihydroxy-3-methylpentanoate hydro-lyase, EC 4.2.1.9
   (R)-2,3-Dihydroxy-3-methylpentanoate + 0.599089 prot_G00836 -> H2O, water + (S)-3-Methyl-2-oxopentanoic acid  (chloroplast)
   Genes: ATZin9_3G33060

Subsystem: Valine, leucine and isoleucine biosynthesis